Lysine biosynthesis - Endosymbiont of Sipalinus gigas
KEGG pathway eof00300
Organism: Endosymbiont of Sipalinus gigas (Prokaryotes > Bacteria > other Gammaproteobacteria > Nardonella)
The steps and any description are KEGG's general ones. This genome's genes are matched to them by orthology.
Only part of this genome's gene assignments is listed here.
Class: Metabolism > Amino acid metabolism

## Reactions
- meso-2,6-Diaminoheptanedioate => UDP-N-acetylmuramoyl-L-alanyl-gamma-D-glutamyl-meso-2,6-diaminopimelate. ATP + UDP-N-acetylmuramoyl-L-alanyl-D-glutamate + meso-2,6-Diaminoheptanedioate <=> ADP + Orthophosphate + UDP-N-acetylmuramoyl-L-alanyl-gamma-D-glutamyl-meso-2,6-diaminopimelate (R02788, EC 6.3.2.13). Catalysed by UDP-N-acetylmuramoyl-L-alanyl-D-glutamate--2,6-diaminopimelate ligase: murE (NARSGI1_00140).
- UDP-N-acetylmuramoyl-L-alanyl-gamma-D-glutamyl-meso-2,6-diaminopimelate => UDP-N-acetylmuramoyl-L-alanyl-D-glutamyl-6-carboxy-L-lysyl-D-alanyl-D-alanine. ATP + UDP-N-acetylmuramoyl-L-alanyl-gamma-D-glutamyl-meso-2,6-diaminopimelate + D-Alanyl-D-alanine <=> ADP + Orthophosphate + UDP-N-acetylmuramoyl-L-alanyl-D-glutamyl-6-carboxy-L-lysyl-D-alanyl-D-alanine (R04617, EC 6.3.2.10). Catalysed by UDP-N-acetylmuramoyl-tripeptide--D-alanyl-D-alanine ligase: murF (NARSGI1_00150).
